A KEGG organism pathway
Organism: Chlamydia trachomatis L1/115 (Prokaryotes > Bacteria > Chlamydiota > Chlamydia)
The steps and any description are KEGG's general ones. This genome's genes are matched to them by orthology.

Reactions:
  3-Methyl-2-oxobutanoic acid => L-Valine. L-Valine + H2O + NAD+ <=> 3-Methyl-2-oxobutanoic acid + Ammonia + NADH + H+ (R01434, EC 1.4.1.9). Catalysed by leucine dehydrogenase: L1115_00822.
  (S)-3-Methyl-2-oxopentanoic acid => L-Isoleucine. L-Isoleucine + NAD+ + H2O <=> (S)-3-Methyl-2-oxopentanoic acid + Ammonia + NADH + H+ (R02196, EC 1.4.1.9). Catalysed by leucine dehydrogenase: L1115_00822.
  L-Leucine <=> 4-Methyl-2-oxopentanoate. L-Leucine + H2O + NAD+ <=> 4-Methyl-2-oxopentanoate + Ammonia + NADH + H+ (R01088, EC 1.4.1.9). Catalysed by leucine dehydrogenase: L1115_00822.

The pathway described above: Valine, leucine and isoleucine biosynthesis - Chlamydia trachomatis L1/115
KEGG pathway ctlj00290
Class: Metabolism > Amino acid metabolism
